Alternate Carbon, Ascorbate and Aldarate Metabolism in Pseudomonas putida KT2440
Subsystem of m9-EX_fru_e:1.32Context_Model (extrevaro/e-merlin), a genome-scale metabolic model of Pseudomonas putida KT2440. It holds 5 reactions and 5 genes.
The model file names no subsystems; reactions are grouped by the subsystem or pathway that their identifiers have in BiGG, VMH, KEGG or MetaCyc, so a group may be only a fragment of its pathway.

reaction | equation | compartment | EC | gene rule | PMID
2 5 diketo D gluconate reductase | 2,5-diketo-D-gluconate + H+ + Nicotinamide adenine dinucleotide phosphate - reduced => 2-Dehydro-D-gluconate + Nicotinamide adenine dinucleotide phosphate | cytosol | - | PP_2368 | -
Galacturonate dehydrogenase | D-Galacturonate + H2O + Nicotinamide adenine dinucleotide <=> D-Galactarate + 2 H+ + Nicotinamide adenine dinucleotide - reduced | cytosol | - | PP_1171 | -
Glucoronate dehydrogenase | D-Glucuronate + H2O + Nicotinamide adenine dinucleotide <=> D-Glucarate + 2 H+ + Nicotinamide adenine dinucleotide - reduced | cytosol | - | PP_1171 | -
5 dehydro 4 deoxyglucarate dehydratase   decarboxylating | 5-Dehydro-4-deoxy-D-glucarate + H+ => 2 5 Dioxopentanoate C5H5O4 + CO2 + H2O | cytosol | - | PP_3599 | -
Ketoglutarate semialdehyde dehydrogenase | 2 5 Dioxopentanoate C5H5O4 + H2O + Nicotinamide adenine dinucleotide phosphate <=> 2-Oxoglutarate + 2 H+ + Nicotinamide adenine dinucleotide phosphate - reduced | cytosol | - | PP_1256 or PP_3602 | -

Genes: PP_2368, PP_1171, PP_3599, PP_1256, PP_3602